Styrene degradation - Helicobacter pylori OK310
KEGG pathway hpyl00643
Organism: Helicobacter pylori OK310 (Prokaryotes > Bacteria > Campylobacterota > Helicobacter)
The steps and any description are KEGG's general ones. This genome's genes are matched to them by orthology.
Class: Metabolism > Xenobiotics biodegradation and metabolism

Reactions:
  Acrylamide => Acrylic acid. Acrylic acid + Ammonia <=> Acrylamide + H2O (R05551, EC 3.5.1.4). Catalysed by amidase: amiE (HPOK310_0300).
  2-Phenylacetamide => Phenylacetic acid. 2-Phenylacetamide + H2O <=> Phenylacetic acid + Ammonia (R02540, EC 3.5.1.4). Catalysed by amidase: amiE.
